Fructose and mannose metabolism in Lactobacillus taiwanensis
Subsystem of Lactobacillus taiwanensis strain 111z (Tjmoutinho/Lactobacillus), a genome-scale metabolic model of Lactobacillus taiwanensis. It holds 6 reactions and 6 genes.
The model file names no subsystems; reactions are grouped by the subsystem or pathway that their identifiers have in BiGG, VMH, KEGG or MetaCyc, so a group may be only a fragment of its pathway.

1. ATP:6-deoxy-L-galactose 1-phosphotransferase, EC 2.7.1.52
   ATP + L-Fucose <-> ADP + H+ + L-Fucose 1-phosphate  (cytosol)
   Genes: 508451_._16_._peg_._1542

2. ATP:D-fructose 1-phosphotransferase, EC 2.7.1.3
   ATP + D-Fructose <-> ADP + H+ + D-fructose-1-phosphate  (cytosol)
   Genes: 508451_._16_._peg_._1497

3. ATP:D-fructose-1-phosphate 6-phosphotransferase, EC 2.7.1.56
   ATP + D-fructose-1-phosphate <-> ADP + H+ + D-fructose-1,6-bisphosphate  (cytosol)
   Genes: 508451_._16_._peg_._1542 or 508451_._16_._peg_._1278

4. D-Fructose 1-phosphate D-glyceraldehyde-3-phosphate-lyase, EC 4.1.2.13
   D-fructose-1-phosphate <-> Glycerone-phosphate + D-Glyceraldehyde  (cytosol)
   Genes: 508451_._16_._peg_._1062

5. L-Rhamnulose-1-phosphate lactaldehyde-lyase, EC 4.1.2.19
   L-Rhamnulose 1-phosphate <-> Glycerone-phosphate + L-Lactaldehyde  (cytosol)
   Genes: 508451_._16_._peg_._1195

6. ATP:D-glyceraldehyde 3-phosphotransferase, EC 2.7.1.28
   ATP + D-Glyceraldehyde <-> ADP + H+ + Glyceraldehyde3-phosphate  (cytosol)
   Genes: 508451_._16_._peg_._24